A KEGG organism pathway
Organism: Shewanella baltica OS185 (Prokaryotes > Bacteria > other Gammaproteobacteria > Shewanella)
Projected from a reference pathway through KEGG orthologs, so not all of it need apply to this organism.

[Reactions]
  2,5-Dichloro-carboxymethylenebut-2-en-4-olide => 2,5-Dichloro-4-oxohex-2-enedioate. 2,5-Dichloro-carboxymethylenebut-2-en-4-olide + H2O <=> 2,5-Dichloro-4-oxohex-2-enedioate (R06835, EC 3.1.1.45). Catalysed by carboxymethylenebutenolidase: Shew185_3507.
  cis-2-Chloro-4-carboxymethylenebut-2-en-1,4-olide => 2-Chloromaleylacetate. cis-2-Chloro-4-carboxymethylenebut-2-en-1,4-olide + H2O <=> 2-Chloromaleylacetate (R05511, EC 3.1.1.45). Catalysed by carboxymethylenebutenolidase: Shew185_3507.
  trans-4-Carboxymethylenebut-2-en-4-olide => 2-Maleylacetate. trans-4-Carboxymethylenebut-2-en-4-olide + H2O <=> 2-Maleylacetate (R06838, EC 3.1.1.45). Catalysed by carboxymethylenebutenolidase: Shew185_3507.
  cis-4-Carboxymethylenebut-2-en-4-olide => 2-Maleylacetate. cis-4-Carboxymethylenebut-2-en-4-olide + H2O <=> 2-Maleylacetate (R03893, EC 3.1.1.45). Catalysed by carboxymethylenebutenolidase: Shew185_3507.
  Protoanemonin => cis-Acetylacrylate. Protoanemonin + H2O <=> cis-Acetylacrylate (R05510, EC 3.1.1.45). Catalysed by carboxymethylenebutenolidase: Shew185_3507.
  2,3,5-Trichlorodienelactone => 2,3,5-Trichloromaleylacetate. 2,3,5-Trichlorodienelactone + H2O <=> 2,3,5-Trichloromaleylacetate (R09136, EC 3.1.1.45). Catalysed by carboxymethylenebutenolidase: Shew185_3507.

Name of this pathway: Chlorocyclohexane and chlorobenzene degradation - Shewanella baltica OS185
KEGG pathway sbm00361
Class: Metabolism > Xenobiotics biodegradation and metabolism
